Purine metabolism in Lactiplantibacillus plantarum
Subsystem of Lactobacillus plantarum strain MHO2.5 (Tjmoutinho/Lactobacillus), a genome-scale metabolic model of Lactiplantibacillus plantarum. It holds 49 reactions and 41 genes.
The model file names no subsystems; reactions are grouped by the subsystem or pathway that their identifiers have in BiGG, VMH, KEGG or MetaCyc, so a group may be only a fragment of its pathway.

- H2O + ATP → ADP + Phosphate + H+ in the cytosol. ATP phosphohydrolase (protein-secreting) (EC 3.6.1.15, 3.6.1.3, 3.6.1.5), encoded by 1590_._337_._peg_._1763 or 1590_._337_._peg_._3209.
- ATP + APS ⇌ ADP + 3-phosphoadenylylsulfate + H+ in the cytosol. ATP:adenylylsulfate 3'-phosphotransferase (EC 2.7.1.25), encoded by 1590_._337_._peg_._2915.
- H2O + Guanosine 3',5'-bis(diphosphate) → PPi + GDP in the cytosol. guanosine-3',5'-bis(diphosphate) 3'-diphosphohydrolase (EC 3.1.7.2), encoded by 1590_._337_._peg_._393.
- ATP + AMP + H+ ⇌ 2 ADP in the cytosol. ATP:AMP phosphotransferase (EC 2.7.4.3), encoded by 1590_._337_._peg_._1896.
- GTP + trdrd → H2O + dGTP + trdox in the cytosol. 2'-Deoxyguanosine 5'-triphosphate:oxydized-thioredoxin 2'-oxidoreductase (EC 1.17.4.2), encoded by 1590_._337_._peg_._2182.
- ATP + dGDP ⇌ ADP + dGTP in the cytosol. ATP:dGDP phosphotransferase (EC 2.7.4.6), encoded by 1590_._337_._peg_._2711.
- ATP + Deoxyguanosine ⇌ ADP + H+ + dGMP in the cytosol. ATP:deoxyguanosine 5'-phosphotransferase (EC 2.7.1.113), encoded by ((1590_._337_._peg_._1861 or 1590_._337_._peg_._2831) and (1590_._337_._peg_._1861 or 1590_._337_._peg_._2831)) or (1590_._337_._peg_._1861 or 1590_._337_._peg_._2831).
- ATP + H+ + dGMP ⇌ ADP + dGDP in the cytosol. ATP:(d)GMP phosphotransferase (EC 2.7.4.12, 2.7.4.8), encoded by 1590_._337_._peg_._56 or 1590_._337_._peg_._56.
- H2O + Adenosine ⇌ D-Ribose + Adenine in the cytosol. Adenosine ribohydrolase (EC 3.2.2.1, 3.2.2.7, 3.2.2.8), encoded by 1590_._337_._peg_._2970.
- H2O + Xanthosine ⇌ D-Ribose + XAN in the cytosol. Xanthosine ribohydrolase (EC 3.2.2.1, 3.2.2.8), encoded by 1590_._337_._peg_._2970.
- H2O + Inosine ⇌ D-Ribose + HYXN in the cytosol. Inosine ribohydrolase (EC 3.2.2.1, 3.2.2.2, 3.2.2.8), encoded by 1590_._337_._peg_._2970.
- H2O + Guanosine ⇌ D-Ribose + Guanine in the cytosol. Guanosine ribohydrolase (EC 3.2.2.1, 3.2.2.8), encoded by 1590_._337_._peg_._2970.
- PRPP + Guanine → PPi + H+ + GMP in the cytosol. GMP:diphosphate 5-phospho-alpha-D-ribosyltransferase (EC 2.4.2.22, 2.4.2.7, 2.4.2.8), encoded by 1590_._337_._peg_._3299.
- NADPH + 2 H+ + GMP → NADP + NH3 + IMP in the cytosol. inosine-5'-phosphate:NADP+ oxidoreductase (aminating) (EC 1.6.6.8, 1.7.1.7), encoded by 1590_._337_._peg_._986.
- GTP + L-Aspartate + IMP → Phosphate + GDP + 2 H+ + Adenylosuccinate in the cytosol. IMP:L-aspartate ligase (GDP-forming) (EC 6.3.4.4), encoded by 1590_._337_._peg_._985.
- Adenylosuccinate ⇌ AMP + Fumarate in the cytosol. N6-(1,2-dicarboxyethyl)AMP AMP-lyase (fumarate-forming) (EC 4.3.2.2), encoded by 1590_._337_._peg_._984 or 1590_._337_._peg_._984.
- SAICAR ⇌ H+ + Fumarate + AICAR in the cytosol. 1-(5'-Phosphoribosyl)-5-amino-4-(N-succinocarboxamide)-imidazole AMP-lyase (EC 4.3.2.2), encoded by 1590_._337_._peg_._984 or 1590_._337_._peg_._984.
- 10-Formyltetrahydrofolate + AICAR ⇌ Tetrahydrofolate + FAICAR in the cytosol. 10-Formyltetrahydrofolate:5'-phosphoribosyl-5-amino-4-imidazolecarboxamide formyltransferase (EC 2.1.2.3), encoded by 1590_._337_._peg_._3062 and 1590_._337_._peg_._3062.
- 10-Formyltetrahydrofolate + GAR ⇌ H+ + Tetrahydrofolate + N-Formyl-GAR in the cytosol. 10-Formyltetrahydrofolate:5'-phosphoribosylglycinamide formyltransferase (EC 2.1.2.2), encoded by 1590_._337_._peg_._3063 or 1590_._337_._peg_._3063.
- H2O + ATP + L-Glutamine + N-Formyl-GAR → ADP + Phosphate + L-Glutamate + H+ + 5'-Phosphoribosylformylglycinamidine in the cytosol. 5'-Phosphoribosylformylglycinamide:L-glutamine amido-ligase (ADP-forming) (EC 6.3.5.3), encoded by 1590_._337_._peg_._3066 and 1590_._337_._peg_._3067 and 1590_._337_._peg_._3068.
- ATP + 5'-Phosphoribosylformylglycinamidine ⇌ ADP + Phosphate + H+ + AIR in the cytosol. 2-(Formamido)-N1-(5-phosphoribosyl)acetamidine cyclo-ligase (ADP-forming) (EC 6.3.3.1), encoded by 1590_._337_._peg_._3064 or 1590_._337_._peg_._3064.
- H2O + IMP ⇌ FAICAR in the cytosol. IMP 1,2-hydrolase (decyclizing) (EC 2.1.2.3, 3.5.4.10), encoded by 1590_._337_._peg_._3062 and 1590_._337_._peg_._3062.
- H2O + NAD + IMP ⇌ NADH + H+ + XMP in the cytosol. IMP:NAD+ oxidoreductase (EC 1.1.1.205), encoded by 1590_._337_._peg_._919.
- ATP + H+ + GMP ⇌ ADP + GDP in the cytosol. ATP:GMP phosphotransferase (EC 2.7.4.8), encoded by 1590_._337_._peg_._56 or 1590_._337_._peg_._56.
- H2O + H+ + Guanine → NH3 + XAN in the cytosol. Guanine aminohydrolase (EC 3.5.4.3), encoded by 1590_._337_._peg_._1000.
- PRPP + XAN → PPi + H+ + XMP in the cytosol. XMP:pyrophosphate phosphoribosyltransferase (EC 2.4.2.22, 2.4.2.8), encoded by 1590_._337_._peg_._3299 or 1590_._337_._peg_._1968.
- PRPP + HYXN → PPi + H+ + IMP in the cytosol. IMP:diphosphate phospho-D-ribosyltransferase (EC 2.4.2.8), encoded by 1590_._337_._peg_._3299.
- H2O + H+ + Adenine → NH3 + HYXN in the cytosol. Adenine aminohydrolase (EC 3.5.4.2), encoded by 1590_._337_._peg_._1168 or 1590_._337_._peg_._998.
- PRPP + Adenine → PPi + AMP + H+ in the cytosol. AMP:diphosphate phospho-D-ribosyltransferase (EC 2.4.2.7, 2.4.2.8), encoded by 1590_._337_._peg_._2795 or 1590_._337_._peg_._465.
- H2O + L-Glutamine + PRPP → PPi + L-Glutamate + H+ + 5-Phosphoribosylamine in the cytosol. 5-phosphoribosylamine:diphosphate phospho-alpha-D-ribosyltransferase (glutamate-amidating) (EC 2.4.2.14), encoded by 1590_._337_._peg_._3065 or 1590_._337_._peg_._92.
- ATP + Glycine + 5-Phosphoribosylamine → ADP + Phosphate + H+ + GAR in the cytosol. 5-Phospho-D-ribosylamine:glycine ligase (ADP-forming) (EC 6.3.4.13), encoded by 1590_._337_._peg_._3061.
- ATP + GDP ⇌ ADP + GTP in the cytosol. ATP:GDP phosphotransferase (EC 2.7.4.6), encoded by 1590_._337_._peg_._2711.
- ATP + L-Aspartate + 5'-Phosphoribosyl-4-carboxy-5-aminoimidazole → ADP + Phosphate + H+ + SAICAR in the cytosol. 1-(5-Phosphoribosyl)-5-amino-4-carboxyimidazole:L-aspartate ligase (ADP-forming) (EC 6.3.2.6), encoded by 1590_._337_._peg_._3069 or 1590_._337_._peg_._3064.
- ATP + IDP ⇌ ADP + ITP in the cytosol. ATP:IDP phosphotransferase (EC 2.7.4.6), encoded by 1590_._337_._peg_._2711.
- H2O + ADPribose → AMP + 2 H+ + ribose-5-phosphate in the cytosol. ADPribose ribophosphohydrolase (EC 3.6.1.-, 3.6.1.13, 3.6.1.21), encoded by 1590_._337_._peg_._546.
- ATP + Deoxyadenosine ⇌ ADP + H+ + dAMP in the cytosol. ATP:deoxyadenosine 5'-phosphotransferase (EC 2.7.1.76), encoded by (1590_._337_._peg_._1861 or 1590_._337_._peg_._2831) and (1590_._337_._peg_._1861 or 1590_._337_._peg_._2831).
- ATP + H+ + dAMP ⇌ ADP + dADP in the cytosol. ATP:dAMP phosphotransferase (EC 2.7.4.11, 2.7.4.3), encoded by 1590_._337_._peg_._1896.
- ATP + dADP ⇌ ADP + dATP in the cytosol. ATP:dADP phosphotransferase (EC 2.7.4.6), encoded by 1590_._337_._peg_._2711.
- ADP + trdrd → H2O + dADP + trdox in the cytosol. 2'-Deoxyadenosine 5'-diphosphate:oxidized-thioredoxin 2'-oxidoreductase (EC 1.17.4.1), encoded by 1590_._337_._peg_._3026 and 1590_._337_._peg_._640 and 1590_._337_._peg_._641.
- ATP + GTP ⇌ AMP + 2 H+ + Guanosine 5'-triphosphate,3'-diphosphate in the cytosol. ATP:GTP 3'-diphosphotransferase (EC 2.7.6.5), encoded by 1590_._337_._peg_._393 or (1590_._337_._peg_._1113 or 1590_._337_._peg_._2746).
- H2O + 2',3'-Cyclic AMP → H+ + 3'-AMP in the cytosol. 2',3'-Cyclic AMP 3'-nucleotidohydrolase (EC 3.1.4.16), encoded by 1590_._337_._peg_._1208.
- H2O + 2',3'-Cyclic GMP → H+ + Gp in the cytosol. 2',3'-Cyclic GMP 3'-nucleotidohydrolase (EC 3.1.4.16), encoded by 1590_._337_._peg_._1208.
- ATP + Adenosine ⇌ ADP + AMP + H+ in the cytosol. ATP:adenosine 5'-phosphotransferase (EC 2.7.1.20, 2.7.1.74), encoded by 1590_._337_._peg_._839.
- GDP + trdrd → H2O + dGDP + trdox in the cytosol. 2'-Deoxyguanosine 5'-diphosphate:oxidized-thioredoxin 2'-oxidoreductase (EC 1.17.4.1), encoded by 1590_._337_._peg_._3026 and 1590_._337_._peg_._640 and 1590_._337_._peg_._641.
- H2O + 5-Hydroxyisourate → H+ + 5-Hydroxy-2-oxo-4-ureido-2,5-dihydro-1H-imidazole-5-carboxylate in the cytosol. 5-Hydroxyisourate amidohydrolase (EC 3.5.2.17), encoded by 1590_._337_._peg_._3049.
- 5-Hydroxy-2-oxo-4-ureido-2,5-dihydro-1H-imidazole-5-carboxylate → CO2 + (R)-Allantoin in the cytosol. rxn04457, no gene assigned.
- H2O + H+ + Deoxyadenosine → NH3 + Deoxyinosine in the cytosol. Deoxyadenosine aminohydrolase (EC 3.5.4.4), encoded by 1590_._337_._peg_._1000.
- H2O + H+ + Adenosine → NH3 + Inosine in the cytosol. Adenosine aminohydrolase (EC 3.5.4.4), encoded by 1590_._337_._peg_._1000.
- ATP + trdrd → H2O + dATP + trdox in the cytosol. 2'-Deoxyadenosine 5'-triphosphate:oxydized-thioredoxin 2'-oxidoreductase (EC 1.17.4.2), encoded by 1590_._337_._peg_._2182.